Biosynthesis of cofactors - Candidatus Kinetoplastidibacterium blastocrithidiae TCC012E
KEGG pathway kbt01240
Organism: Candidatus Kinetoplastidibacterium blastocrithidiae TCC012E (Prokaryotes > Bacteria > Betaproteobacteria > Kinetoplastidibacterium)
The steps and any description are KEGG's general ones. This genome's genes are matched to them by orthology.
Class: Pathway map

## Pyrimidine ribonucleotide biosynthesis, UMP => UDP/UTP,CDP/CTP (module M00052, complete in this genome)
1. UMP <=> UDP. ATP + UMP <=> ADP + UDP (R00158, EC 2.7.4.22). Catalysed by uridylate kinase: BCUE_0559.
2. UDP <=> UTP. ATP + UDP <=> ADP + UTP (R00156, EC 2.7.4.6). Catalysed by nucleoside-diphosphate kinase: BCUE_0648.
3. UTP => CTP. ATP + UTP + Ammonia <=> ADP + Orthophosphate + CTP (R00571, EC 6.3.4.2). Catalysed by CTP synthase: BCUE_0708. Alternatively: ATP + UTP + L-Glutamine + H2O <=> ADP + Orthophosphate + CTP + L-Glutamate (R00573, EC 6.3.4.2). Catalysed by CTP synthase: BCUE_0708.
4. CTP <=> CDP. ATP + CDP <=> ADP + CTP (R00570, EC 2.7.4.6). Catalysed by nucleoside-diphosphate kinase: BCUE_0648.

## Coenzyme A biosynthesis, pantothenate => CoA (module M00120, complete in this genome)
1. Pantothenate => D-4'-Phosphopantothenate. ATP + Pantothenate <=> ADP + D-4'-Phosphopantothenate (R03018, EC 2.7.1.33). Catalysed by type III pantothenate kinase: BCUE_0131.
2. D-4'-Phosphopantothenate => (R)-4'-Phosphopantothenoyl-L-cysteine. CTP + D-4'-Phosphopantothenate + L-Cysteine <=> CMP + Diphosphate + (R)-4'-Phosphopantothenoyl-L-cysteine (R04231, EC 6.3.2.5). Catalysed by phosphopantothenoylcysteine decarboxylase / phosphopantothenate---cysteine ligase: BCUE_0463.
3. (R)-4'-Phosphopantothenoyl-L-cysteine => Pantetheine 4'-phosphate. (R)-4'-Phosphopantothenoyl-L-cysteine <=> Pantetheine 4'-phosphate + CO2 (R03269, EC 4.1.1.36). Catalysed by phosphopantothenoylcysteine decarboxylase / phosphopantothenate---cysteine ligase: BCUE_0463.
4. Pantetheine 4'-phosphate => Dephospho-CoA. ATP + Pantetheine 4'-phosphate <=> Diphosphate + Dephospho-CoA (R03035, EC 2.7.7.3). Catalysed by pantetheine-phosphate adenylyltransferase: BCUE_0324.
5. Dephospho-CoA => CoA. ATP + Dephospho-CoA <=> ADP + CoA (R00130, EC 2.7.1.24). Catalysed by dephospho-CoA kinase: BCUE_0286.

## Adenine ribonucleotide biosynthesis, IMP => ADP,ATP (module M00049, complete in this genome)
1. IMP => N6-(1,2-Dicarboxyethyl)-AMP. GTP + IMP + L-Aspartate <=> GDP + Orthophosphate + N6-(1,2-Dicarboxyethyl)-AMP (R01135, EC 6.3.4.4). Catalysed by adenylosuccinate synthase: BCUE_0635.
2. N6-(1,2-Dicarboxyethyl)-AMP => AMP. N6-(1,2-Dicarboxyethyl)-AMP <=> Fumarate + AMP (R01083, EC 4.3.2.2). Catalysed by adenylosuccinate lyase: BCUE_0606.
3. AMP => ADP. ATP + AMP <=> 2 ADP (R00127, EC 2.7.4.3). Catalysed by adenylate kinase: BCUE_0518.
4. ADP => ATP. ATP + NDP <=> ADP + Nucleoside triphosphate (R00331, EC 2.7.4.6). Catalysed by nucleoside-diphosphate kinase: BCUE_0648.

## Glutathione biosynthesis, glutamate => glutathione (module M00118, complete in this genome)
1. L-Glutamate => gamma-L-Glutamyl-L-cysteine. ATP + L-Glutamate + L-Cysteine <=> ADP + Orthophosphate + gamma-L-Glutamyl-L-cysteine (R00894, EC 6.3.2.2). Catalysed by glutamate---cysteine ligase: BCUE_0279.
2. gamma-L-Glutamyl-L-cysteine => Glutathione. ATP + gamma-L-Glutamyl-L-cysteine + Glycine <=> ADP + Orthophosphate + Glutathione (R00497, EC 6.3.2.3). Catalysed by glutathione synthase: BCUE_0459.

## Pimeloyl-ACP biosynthesis, BioC-BioH pathway, malonyl-ACP => pimeloyl-ACP (module M00572, partly present)
1. Malonyl-[acyl-carrier protein] => Malonyl-[acp] methyl ester. S-Adenosyl-L-methionine + Malonyl-[acyl-carrier protein] <=> S-Adenosyl-L-homocysteine + Malonyl-[acp] methyl ester (R09543, EC 2.1.1.197). Catalysed by malonyl-CoA O-methyltransferase: BCUE_0067.
2. Malonyl-[acp] methyl ester => 3-Ketoglutaryl-[acp] methyl ester. Malonyl-[acp] methyl ester + Malonyl-[acyl-carrier protein] <=> 3-Ketoglutaryl-[acp] methyl ester + CO2 + Acyl-carrier protein (R10115, EC 2.3.1.179). Catalysed by 3-oxoacyl-[acyl-carrier-protein] synthase II: BCUE_0726.
3. 3-Ketoglutaryl-[acp] methyl ester => 3-Hydroxyglutaryl-[acp] methyl ester. 3-Ketoglutaryl-[acp] methyl ester + NADPH + H+ <=> 3-Hydroxyglutaryl-[acp] methyl ester + NADP+ (R10116, EC 1.1.1.100). Catalysed by 3-oxoacyl-[acyl-carrier protein] reductase: BCUE_0729.
4. 3-Hydroxyglutaryl-[acp] methyl ester => Enoylglutaryl-[acp] methyl ester. 3-Hydroxyglutaryl-[acp] methyl ester <=> Enoylglutaryl-[acp] methyl ester + H2O (R10117, EC 4.2.1.59). Catalysed by 3-hydroxyacyl-[acyl-carrier-protein] dehydratase: BCUE_0567.
5. Enoylglutaryl-[acp] methyl ester => Glutaryl-[acp] methyl ester. Enoylglutaryl-[acp] methyl ester + NADPH + H+ <=> Glutaryl-[acp] methyl ester + NADP+ (R10118, EC 1.3.1.10). Catalysed by enoyl-[acyl-carrier protein] reductase I: BCUE_0019.
6. Glutaryl-[acp] methyl ester => 3-Ketopimeloyl-[acp] methyl ester. Glutaryl-[acp] methyl ester + Malonyl-[acyl-carrier protein] <=> 3-Ketopimeloyl-[acp] methyl ester + CO2 + Acyl-carrier protein (R10119, EC 2.3.1.179). Catalysed by 3-oxoacyl-[acyl-carrier-protein] synthase II: BCUE_0726.
7. 3-Ketopimeloyl-[acp] methyl ester => 3-Hydroxypimeloyl-[acp] methyl ester. 3-Ketopimeloyl-[acp] methyl ester + NADPH + H+ <=> 3-Hydroxypimeloyl-[acp] methyl ester + NADP+ (R10120, EC 1.1.1.100). Catalysed by 3-oxoacyl-[acyl-carrier protein] reductase: BCUE_0729.
8. 3-Hydroxypimeloyl-[acp] methyl ester => Enoylpimeloyl-[acp] methyl ester. 3-Hydroxypimeloyl-[acp] methyl ester <=> Enoylpimeloyl-[acp] methyl ester + H2O (R10121, EC 4.2.1.59). Catalysed by 3-hydroxyacyl-[acyl-carrier-protein] dehydratase: BCUE_0567.
9. Enoylpimeloyl-[acp] methyl ester => Pimeloyl-[acyl-carrier protein] methyl ester. Enoylpimeloyl-[acp] methyl ester + NADPH + H+ <=> Pimeloyl-[acyl-carrier protein] methyl ester + NADP+ (R10122, EC 1.3.1.10). Catalysed by enoyl-[acyl-carrier protein] reductase I: BCUE_0019.
10. Pimeloyl-[acyl-carrier protein] methyl ester => Pimeloyl-[acyl-carrier protein]. Reaction R09725. No gene is listed for this step.

## Riboflavin biosynthesis, plants and bacteria, GTP => riboflavin/FMN/FAD (module M00125, partly present)
1. GTP => 2,5-Diamino-6-(5-phospho-D-ribosylamino)pyrimidin-4(3H)-one. GTP + 4 H2O <=> Formate + 2,5-Diamino-6-(5-phospho-D-ribosylamino)pyrimidin-4(3H)-one + 2 Orthophosphate (R00425, EC 3.5.4.25). Catalysed by 3,4-dihydroxy 2-butanone 4-phosphate synthase / GTP cyclohydrolase II: BCUE_0506.
2. 2,5-Diamino-6-(5-phospho-D-ribosylamino)pyrimidin-4(3H)-one => 5-Amino-6-(5'-phosphoribosylamino)uracil. 2,5-Diamino-6-(5-phospho-D-ribosylamino)pyrimidin-4(3H)-one + H2O <=> 5-Amino-6-(5'-phosphoribosylamino)uracil + Ammonia (R03459, EC 3.5.4.26). Catalysed by diaminohydroxyphosphoribosylaminopyrimidine deaminase / 5-amino-6-(5-phosphoribosylamino)uracil reductase: BCUE_0022.
3. 5-Amino-6-(5'-phosphoribosylamino)uracil => 5-Amino-6-(5'-phospho-D-ribitylamino)uracil. 5-Amino-6-(5'-phospho-D-ribitylamino)uracil + NADP+ <=> 5-Amino-6-(5'-phosphoribosylamino)uracil + NADPH + H+ (R03458, EC 1.1.1.193). Catalysed by diaminohydroxyphosphoribosylaminopyrimidine deaminase / 5-amino-6-(5-phosphoribosylamino)uracil reductase: BCUE_0022.
4. 5-Amino-6-(5'-phospho-D-ribitylamino)uracil => 5-Amino-6-(1-D-ribitylamino)uracil. Reaction R07280. No gene is listed for this step.
5. New starting compound: D-Ribulose 5-phosphate => L-3,4-Dihydroxybutan-2-one 4-phosphate. D-Ribulose 5-phosphate <=> L-3,4-Dihydroxybutan-2-one 4-phosphate + Formate (R07281, EC 4.1.99.12). Catalysed by 3,4-dihydroxy 2-butanone 4-phosphate synthase / GTP cyclohydrolase II: BCUE_0506.
6. 5-Amino-6-(1-D-ribitylamino)uracil + L-3,4-Dihydroxybutan-2-one 4-phosphate => 6,7-Dimethyl-8-(D-ribityl)lumazine. 5-Amino-6-(1-D-ribitylamino)uracil + L-3,4-Dihydroxybutan-2-one 4-phosphate <=> 6,7-Dimethyl-8-(D-ribityl)lumazine + 2 H2O + Orthophosphate (R04457, EC 2.5.1.78). Catalysed by 6,7-dimethyl-8-ribityllumazine synthase: BCUE_0507.
7. 6,7-Dimethyl-8-(D-ribityl)lumazine => Riboflavin. 2 6,7-Dimethyl-8-(D-ribityl)lumazine <=> Riboflavin + 5-Amino-6-(1-D-ribitylamino)uracil (R00066, EC 2.5.1.9). Catalysed by riboflavin synthase: BCUE_0021.
8. Riboflavin => FMN. ATP + Riboflavin <=> ADP + FMN (R00549, EC 2.7.1.26). Catalysed by riboflavin kinase / FMN adenylyltransferase: BCUE_0467.
9. FMN => FAD. ATP + FMN <=> Diphosphate + FAD (R00161, EC 2.7.7.2). Catalysed by riboflavin kinase / FMN adenylyltransferase: BCUE_0467.

## Ubiquinone biosynthesis, prokaryotes, chorismate (+ polyprenyl-PP) => ubiquinol (module M00117, partly present)
1. Chorismate <=> 4-Hydroxybenzoate. Reaction R01302. No gene is listed for this step.
2. 4-Hydroxybenzoate + all-trans-Polyprenyl diphosphate => 4-Hydroxy-3-polyprenylbenzoate. all-trans-Polyprenyl diphosphate + 4-Hydroxybenzoate <=> 4-Hydroxy-3-polyprenylbenzoate + Diphosphate (R05000, EC 2.5.1.39). Catalysed by 4-hydroxybenzoate polyprenyltransferase: BCUE_0137.
3. 4-Hydroxy-3-polyprenylbenzoate => 2-Polyprenylphenol. 2-Polyprenylphenol + CO2 <=> 4-Hydroxy-3-polyprenylbenzoate (R04985, EC 4.1.1.98). Catalysed by 4-hydroxy-3-polyprenylbenzoate decarboxylase: BCUE_0348; flavin prenyltransferase: BCUE_0294.
4. 2-Polyprenylphenol => 2-Polyprenyl-6-hydroxyphenol. 2-Polyprenylphenol + NADPH + H+ + Oxygen <=> 2-Polyprenyl-6-hydroxyphenol + NADP+ + H2O (R08768, EC 1.14.13.240). Catalysed by 2-polyprenylphenol 6-hydroxylase: BCUE_0258.
5. 2-Polyprenyl-6-hydroxyphenol => 2-Polyprenyl-6-methoxyphenol. 2-Polyprenyl-6-hydroxyphenol + S-Adenosyl-L-methionine <=> 2-Polyprenyl-6-methoxyphenol + S-Adenosyl-L-homocysteine (R08769, EC 2.1.1.222). Catalysed by 2-polyprenyl-6-hydroxyphenyl methylase / 3-demethylubiquinone-9 3-methyltransferase: BCUE_0695.
6. 2-Polyprenyl-6-methoxyphenol => 2-Methoxy-6-all-trans-polyprenyl-1,4-benzoquinol. 2-Polyprenyl-6-methoxyphenol + Oxygen <=> 2-Methoxy-6-all-trans-polyprenyl-1,4-benzoquinol + H2O (R12658, EC 1.14.13.-). Catalysed by 2-octaprenyl-6-methoxyphenol hydroxylase: BCUE_0821.
7. 2-Methoxy-6-all-trans-polyprenyl-1,4-benzoquinol => 5-Methoxy-2-methyl-3-(all-trans-polyprenyl)benzene-1,4-diol. S-Adenosyl-L-methionine + 2-Methoxy-6-all-trans-polyprenyl-1,4-benzoquinol <=> S-Adenosyl-L-homocysteine + 5-Methoxy-2-methyl-3-(all-trans-polyprenyl)benzene-1,4-diol (R09737, EC 2.1.1.201). Catalysed by demethylmenaquinone methyltransferase / 2-methoxy-6-polyprenyl-1,4-benzoquinol methylase: BCUE_0280.
8. 5-Methoxy-2-methyl-3-(all-trans-polyprenyl)benzene-1,4-diol => 3-Demethylubiquinol. 5-Methoxy-2-methyl-3-(all-trans-polyprenyl)benzene-1,4-diol + Reduced acceptor + Oxygen <=> 3-Demethylubiquinol + Acceptor + H2O (R12067, EC 1.14.99.60). Catalysed by 3-demethoxyubiquinol 3-hydroxylase: BCUE_0313.
9. 3-Demethylubiquinol => Ubiquinol. S-Adenosyl-L-methionine + 3-Demethylubiquinol <=> S-Adenosyl-L-homocysteine + Ubiquinol (R12657, EC 2.1.1.64). Catalysed by 2-polyprenyl-6-hydroxyphenyl methylase / 3-demethylubiquinone-9 3-methyltransferase: BCUE_0695.

## Heme biosynthesis, plants and bacteria, glutamate => heme (module M00121, partly present)
1. L-Glutamate => L-Glutamyl-tRNA(Glu). tRNA(Glu) + L-Glutamate + ATP <=> L-Glutamyl-tRNA(Glu) + Diphosphate + AMP (R05578, EC 6.1.1.17). Catalysed by glutamyl-tRNA synthetase: BCUE_0034.
2. L-Glutamyl-tRNA(Glu) => (S)-4-Amino-5-oxopentanoate. L-Glutamyl-tRNA(Glu) + NADPH + H+ <=> (S)-4-Amino-5-oxopentanoate + tRNA(Glu) + NADP+ (R04109, EC 1.2.1.70). Catalysed by glutamyl-tRNA reductase: BCUE_0290.
3. (S)-4-Amino-5-oxopentanoate => 5-Aminolevulinate. 5-Aminolevulinate <=> (S)-4-Amino-5-oxopentanoate (R02272, EC 5.4.3.8). Catalysed by glutamate-1-semialdehyde 2,1-aminomutase: BCUE_0049.
4. 5-Aminolevulinate => Porphobilinogen. 2 5-Aminolevulinate <=> Porphobilinogen + 2 H2O (R00036, EC 4.2.1.24). Catalysed by porphobilinogen synthase: BCUE_0153.
5. Porphobilinogen => Hydroxymethylbilane. 4 Porphobilinogen + H2O <=> Hydroxymethylbilane + 4 Ammonia (R00084, EC 2.5.1.61). Catalysed by hydroxymethylbilane synthase: BCUE_0444.
6. Hydroxymethylbilane => Uroporphyrinogen III. Hydroxymethylbilane <=> Uroporphyrinogen III + H2O (R03165, EC 4.2.1.75). Catalysed by uroporphyrinogen-III synthase: BCUE_0445.
7. Uroporphyrinogen III => Coproporphyrinogen III. Uroporphyrinogen III <=> Coproporphyrinogen III + 4 CO2 (R03197, EC 4.1.1.37). Catalysed by uroporphyrinogen decarboxylase: BCUE_0276.
8. Coproporphyrinogen III => Protoporphyrinogen IX. Reaction R03220 or R06895. No gene is listed for this step.
9. Protoporphyrinogen IX => Protoporphyrin. Reaction R03222 or R09489 or R12605. No gene is listed for this step.
10. Protoporphyrin => Heme. Protoporphyrin + Fe2+ <=> Heme + 2 H+ (R00310, EC 4.98.1.1). Catalysed by protoporphyrin/coproporphyrin ferrochelatase: BCUE_0806.

## Tetrahydrofolate biosynthesis, mediated by ribA and trpF, GTP => THF (module M00840, partly present)
1. GTP => 2,5-Diamino-6-(5-phospho-D-ribosylamino)pyrimidin-4(3H)-one. Reaction R00425 (BCUE_0506), as in step 1 of module M00125.
2. 2,5-Diamino-6-(5-phospho-D-ribosylamino)pyrimidin-4(3H)-one => Dihydroneopterin phosphate. Reaction R11072. No gene is listed for this step.
3. Dihydroneopterin phosphate => 7,8-Dihydroneopterin. Reaction R04621. No gene is listed for this step.
4. 7,8-Dihydroneopterin => 6-(Hydroxymethyl)-7,8-dihydropterin. 7,8-Dihydroneopterin <=> Glycolaldehyde + 6-(Hydroxymethyl)-7,8-dihydropterin (R03504, EC 4.1.2.25). Catalysed by 7,8-dihydroneopterin aldolase/epimerase/oxygenase: BCUE_0260.
5. 6-(Hydroxymethyl)-7,8-dihydropterin => 6-Hydroxymethyl-7,8-dihydropterin diphosphate. ATP + 6-(Hydroxymethyl)-7,8-dihydropterin <=> AMP + 6-Hydroxymethyl-7,8-dihydropterin diphosphate (R03503, EC 2.7.6.3). Catalysed by 2-amino-4-hydroxy-6-hydroxymethyldihydropteridine diphosphokinase: BCUE_0856.
6. From the product of step 4: 6-(Hydroxymethyl)-7,8-dihydropterin => Dihydropteroate. 6-(Hydroxymethyl)-7,8-dihydropterin + 4-Aminobenzoate <=> Dihydropteroate + H2O (R03066, EC 2.5.1.15). Catalysed by dihydropteroate synthase: BCUE_0377.
7. From the product of step 5: 6-Hydroxymethyl-7,8-dihydropterin diphosphate => Dihydropteroate. 6-Hydroxymethyl-7,8-dihydropterin diphosphate + 4-Aminobenzoate <=> Diphosphate + Dihydropteroate (R03067, EC 2.5.1.15). Catalysed by dihydropteroate synthase: BCUE_0377.
8. Dihydropteroate => Dihydrofolate. ATP + Dihydropteroate + L-Glutamate <=> ADP + Orthophosphate + Dihydrofolate (R02237, EC 6.3.2.12, 6.3.2.17). Catalysed by dihydrofolate synthase / folylpolyglutamate synthase: BCUE_0549.
9. Dihydrofolate <=> Tetrahydrofolate. Tetrahydrofolate + NAD+ <=> Dihydrofolate + NADH + H+ (R00936, EC 1.5.1.3). Catalysed by dihydrofolate reductase: BCUE_0311. Alternatively: Tetrahydrofolate + NADP+ <=> Dihydrofolate + NADPH + H+ (R00939, EC 1.5.1.3). Catalysed by dihydrofolate reductase: BCUE_0311.

## De novo pyrimidine biosynthesis, glutamine (+ PRPP) => UMP (module M00051, partly present)
1. L-Glutamine => Carbamoyl phosphate. 2 ATP + L-Glutamine + HCO3- + H2O <=> 2 ADP + Orthophosphate + L-Glutamate + Carbamoyl phosphate (R00575, EC 6.3.5.5). Catalysed by carbamoyl-phosphate synthase large subunit: BCUE_0370; carbamoyl-phosphate synthase small subunit: BCUE_0369.
2. Carbamoyl phosphate => N-Carbamoyl-L-aspartate. Carbamoyl phosphate + L-Aspartate <=> Orthophosphate + N-Carbamoyl-L-aspartate (R01397, EC 2.1.3.2). Catalysed by aspartate carbamoyltransferase catalytic subunit: BCUE_0438.
3. N-Carbamoyl-L-aspartate => (S)-Dihydroorotate. (S)-Dihydroorotate + H2O <=> N-Carbamoyl-L-aspartate (R01993, EC 3.5.2.3). Catalysed by dihydroorotase: BCUE_0873.
4. (S)-Dihydroorotate => Orotate. (S)-Dihydroorotate + Quinone <=> Orotate + Hydroquinone (R01868, EC 1.3.5.2). Catalysed by dihydroorotate dehydrogenase: BCUE_0813.
5. Orotate + 5-Phospho-alpha-D-ribose 1-diphosphate => Orotidine 5'-phosphate. Orotidine 5'-phosphate + Diphosphate <=> Orotate + 5-Phospho-alpha-D-ribose 1-diphosphate (R01870, EC 2.4.2.10). Catalysed by orotate phosphoribosyltransferase: BCUE_0105.
6. Orotidine 5'-phosphate => UMP. Orotidine 5'-phosphate <=> UMP + CO2 (R00965, EC 4.1.1.23). Catalysed by orotidine-5'-phosphate decarboxylase: BCUE_0510.

## Pyridoxal phosphate biosynthesis, erythrose-4P => pyridoxal-P (module M00124, partly present)
1. D-Erythrose 4-phosphate <=> 4-Phospho-D-erythronate. Reaction R01825. No gene is listed for this step.
2. 4-Phospho-D-erythronate <=> 2-Oxo-3-hydroxy-4-phosphobutanoate. Reaction R04210. No gene is listed for this step.
3. 2-Oxo-3-hydroxy-4-phosphobutanoate <=> O-Phospho-4-hydroxy-L-threonine. O-Phospho-4-hydroxy-L-threonine + 2-Oxoglutarate <=> 2-Oxo-3-hydroxy-4-phosphobutanoate + L-Glutamate (R05085, EC 2.6.1.52). Catalysed by phosphoserine aminotransferase: BCUE_0692.
4. O-Phospho-4-hydroxy-L-threonine => 2-Amino-3-oxo-4-phosphonooxybutyrate. O-Phospho-4-hydroxy-L-threonine + NAD+ <=> 2-Amino-3-oxo-4-phosphonooxybutyrate + NADH + H+ (R05681, EC 1.1.1.262). Catalysed by 4-hydroxythreonine-4-phosphate dehydrogenase: BCUE_0618.
5. 2-Amino-3-oxo-4-phosphonooxybutyrate => 3-Amino-2-oxopropyl phosphate. 2-Amino-3-oxo-4-phosphonooxybutyrate <=> 3-Amino-2-oxopropyl phosphate + CO2 (R07406, EC 1.1.1.262). Catalysed by 4-hydroxythreonine-4-phosphate dehydrogenase: BCUE_0618.
6. 3-Amino-2-oxopropyl phosphate => Pyridoxine phosphate. 3-Amino-2-oxopropyl phosphate + 1-Deoxy-D-xylulose 5-phosphate <=> Pyridoxine phosphate + Orthophosphate + 2 H2O (R05838, EC 2.6.99.2). Catalysed by pyridoxine 5-phosphate synthase: BCUE_0408.
7. Pyridoxine phosphate => Pyridoxal phosphate. Pyridoxine phosphate + Oxygen <=> Hydrogen peroxide + Pyridoxal phosphate (R00278, EC 1.4.3.5). Catalysed by pyridoxamine 5'-phosphate oxidase: BCUE_0842.

## C1-unit interconversion, prokaryotes (module M00140, partly present)
1. Tetrahydrofolate => 5,10-Methylenetetrahydrofolate. 5,10-Methylenetetrahydrofolate + Glycine + H2O <=> Tetrahydrofolate + L-Serine (R00945, EC 2.1.2.1). Catalysed by glycine hydroxymethyltransferase: BCUE_0023.
2. 5,10-Methylenetetrahydrofolate <=> 5,10-Methenyltetrahydrofolate. 5,10-Methylenetetrahydrofolate + NADP+ <=> 5,10-Methenyltetrahydrofolate + NADPH (R01220, EC 1.5.1.5). Catalysed by methylenetetrahydrofolate dehydrogenase (NADP+) / methenyltetrahydrofolate cyclohydrolase: BCUE_0534.
3. 5,10-Methenyltetrahydrofolate <=> 10-Formyltetrahydrofolate. 5,10-Methenyltetrahydrofolate + H2O <=> 10-Formyltetrahydrofolate + H+ (R01655, EC 3.5.4.9). Catalysed by methylenetetrahydrofolate dehydrogenase (NADP+) / methenyltetrahydrofolate cyclohydrolase: BCUE_0534.
4. 10-Formyltetrahydrofolate => Tetrahydrofolate. Reaction R00943. No gene is listed for this step.

## Further reactions
  Uroporphyrinogen III => Precorrin 2. 2 S-Adenosyl-L-methionine + Uroporphyrinogen III <=> 2 S-Adenosyl-L-homocysteine + Precorrin 2 (R03194, EC 2.1.1.107). Catalysed by uroporphyrin-III C-methyltransferase: BCUE_0446.
  Demethylmenaquinol => Menaquinol. Demethylmenaquinol + S-Adenosyl-L-methionine <=> Menaquinol + S-Adenosyl-L-homocysteine (R09736, EC 2.1.1.163). Catalysed by demethylmenaquinone methyltransferase / 2-methoxy-6-polyprenyl-1,4-benzoquinol methylase: BCUE_0280.
  Coproporphyrin III => Fe-coproporphyrin III. Fe-coproporphyrin III + 2 H+ <=> Coproporphyrin III + Fe2+ (R11329, EC 4.99.1.9). Catalysed by protoporphyrin/coproporphyrin ferrochelatase: BCUE_0806.
  Nicotinate D-ribonucleotide => Deamino-NAD+. ATP + Nicotinate D-ribonucleotide <=> Diphosphate + Deamino-NAD+ (R03005, EC 2.7.7.18). Catalysed by nicotinate-nucleotide adenylyltransferase: BCUE_0433.
  Deamino-NAD+ => NAD+. ATP + Deamino-NAD+ + L-Glutamine + H2O <=> AMP + Diphosphate + NAD+ + L-Glutamate (R00257, EC 6.3.5.1). Catalysed by NAD+ synthase (glutamine-hydrolysing): BCUE_0540.
  3-Methyl-2-oxobutanoic acid => 2-Dehydropantoate. 5,10-Methylenetetrahydrofolate + 3-Methyl-2-oxobutanoic acid + H2O <=> Tetrahydrofolate + 2-Dehydropantoate (R01226, EC 2.1.2.11). Catalysed by 3-methyl-2-oxobutanoate hydroxymethyltransferase: BCUE_0139.
  (R)-Pantoate + beta-Alanine => Pantothenate. ATP + (R)-Pantoate + beta-Alanine <=> AMP + Diphosphate + Pantothenate (R02473, EC 6.3.2.1). Catalysed by pantoate--beta-alanine ligase: BCUE_0050.
  GTP => 7,8-Dihydroneopterin 3'-triphosphate. GTP + H2O <=> 7,8-Dihydroneopterin 3'-triphosphate + Formate (R00424, EC 3.5.4.16). Catalysed by GTP cyclohydrolase IB: BCUE_0625.
  7,8-Dihydroneopterin 3'-triphosphate => 6-Pyruvoyltetrahydropterin. 7,8-Dihydroneopterin 3'-triphosphate <=> 6-Pyruvoyltetrahydropterin + Triphosphate (R04286, EC 4.2.3.12). Catalysed by 6-pyruvoyltetrahydropterin/6-carboxytetrahydropterin synthase: BCUE_0493.
  NAD+ => NADP+. ATP + NAD+ <=> ADP + NADP+ (R00104, EC 2.7.1.23). Catalysed by NAD+ kinase: BCUE_0807.
  Dihydrofolate <=> Folate. Dihydrofolate + NAD+ <=> Folate + NADH + H+ (R02235, EC 1.5.1.3). Catalysed by dihydrofolate reductase: BCUE_0311.
  Folate => Tetrahydrofolate. Tetrahydrofolate + 2 NAD+ <=> Folate + 2 NADH + 2 H+ (R00937, EC 1.5.1.3). Catalysed by dihydrofolate reductase: BCUE_0311.
  Tetrahydrofolate <=> THF-L-glutamate. ATP + Tetrahydrofolate + L-Glutamate <=> ADP + Orthophosphate + THF-L-glutamate (R00942, EC 6.3.2.17). Catalysed by dihydrofolate synthase / folylpolyglutamate synthase: BCUE_0549.
  Folate => Tetrahydrofolate. Tetrahydrofolate + 2 NADP+ <=> Folate + 2 NADPH + 2 H+ (R00940, EC 1.5.1.3). Catalysed by dihydrofolate reductase: BCUE_0311.
  Dihydrofolate <=> Folate. Dihydrofolate + NADP+ <=> Folate + NADPH + H+ (R02236, EC 1.5.1.3). Catalysed by dihydrofolate reductase: BCUE_0311.
  Enzyme N6-(dihydrolipoyl)lysine <=> Enzyme N6-(lipoyl)lysine. Enzyme N6-(dihydrolipoyl)lysine + NAD+ <=> Enzyme N6-(lipoyl)lysine + NADH + H+ (R07618, EC 1.8.1.4). Catalysed by dihydrolipoyl dehydrogenase: BCUE_0538, BCUE_0700.
  L-Methionine => S-Adenosyl-L-methionine. Orthophosphate + Diphosphate + S-Adenosyl-L-methionine <=> ATP + L-Methionine + H2O (R00177, EC 2.5.1.6). Catalysed by S-adenosylmethionine synthetase: BCUE_0116.
  Nicotinamide => Nicotinate. Nicotinamide + H2O <=> Nicotinate + Ammonia (R01268, EC 3.5.1.19). Catalysed by nicotinamidase/pyrazinamidase: BCUE_0211.
  Nicotinate => Nicotinate D-ribonucleotide. Nicotinate D-ribonucleotide + Diphosphate + ADP + Orthophosphate <=> Nicotinate + 5-Phospho-alpha-D-ribose 1-diphosphate + ATP + H2O + H+ (R01724, EC 6.3.4.21). Catalysed by nicotinate phosphoribosyltransferase: BCUE_0746.
  L-Cysteine => [Enzyme]-S-sulfanylcysteine. [Enzyme]-cysteine + L-Cysteine <=> [Enzyme]-S-sulfanylcysteine + L-Alanine (R07460, EC 2.8.1.7). Catalysed by cysteine desulfurase: BCUE_0483.
  Octanoic acid => [Lipoyl-carrier protein E2]-N6-octanoyl-L-lysine. ATP + Octanoic acid + Lipoyl-carrier protein E2 <=> [Lipoyl-carrier protein E2]-N6-octanoyl-L-lysine + AMP + Diphosphate (R12429, EC 6.3.1.20). Catalysed by lipoate---protein ligase: BCUE_0585.
  7,8-Dihydrobiopterin => Tetrahydrobiopterin. Tetrahydrobiopterin + NADP+ <=> 7,8-Dihydrobiopterin + NADPH + H+ (R11765, EC 1.5.1.3). Catalysed by dihydrofolate reductase: BCUE_0311.
  THF-polyglutamate <=> THF-polyglutamate. ATP + THF-polyglutamate(n) + L-Glutamate <=> ADP + Orthophosphate + THF-polyglutamate(n+1) (R04241, EC 6.3.2.17). Catalysed by dihydrofolate synthase / folylpolyglutamate synthase: BCUE_0549.

## Modules complete in this genome
  Adenine ribonucleotide biosynthesis, IMP => ADP,ATP (M00049)
  Pyrimidine ribonucleotide biosynthesis, UMP => UDP/UTP,CDP/CTP (M00052)
  Glutathione biosynthesis, glutamate => glutathione (M00118)
  Coenzyme A biosynthesis, pantothenate => CoA (M00120)
